2702.454 (emmamglass/bacterialvaginosis_interactions): Terpenoid backbone biosynthesis
Organism: Gardnerella vaginalis
9 reactions and 6 genes.
The model file names no subsystems; reactions are grouped by the subsystem or pathway that their identifiers have in BiGG, VMH, KEGG or MetaCyc, so a group may be only a fragment of its pathway.
Identifiers like gvg:HMPREF0421_21108 are KEGG genes, often of other species, which seem to stand in for this genome's matching genes.

1. Hydroxymethylglutaryl-Coa Reductase (rxn37685_c), EC 1.1.1.88
   Mevalonic acid + 2 NAD + CoA ⇌ 2 NADH + 2 H+ + HMG-CoA  (cytosol)
   Genes: gvg:HMPREF0421_21108

2. Atp:(R)-5-Diphosphomevalonate Carboxy-Lyase (Adding Atp; Isopentenyl-Diphosphate-Forming) (rxn00829_c), EC 4.1.1.33
   5-diphosphomevalonate + ATP → Isopentenyldiphosphate + ADP + Phosphate + CO2  (cytosol)
   Genes: gvg:HMPREF0421_21152

3. Isopentenylpyrophosphate Isomerase (rxn19936_c), EC 5.3.3.2
   Isopentenyldiphosphate ⇌ DMAPP  (cytosol)
   Genes: gvg:HMPREF0421_21151

4. (2E,6E)-farnesyl diphosphate synthetase (rxn38135_c), EC 2.5.1.1
   Isopentenyldiphosphate + DMAPP → PPi + H+ + Geranyldiphosphate  (cytosol)
   Genes: gvg:HMPREF0421_20604

5. (2E,6E)-farnesyl diphosphate synthase (rxn38104_c), EC 2.5.1.10
   Geranyldiphosphate + Isopentenyldiphosphate → Farnesyldiphosphate + PPi + H+  (cytosol)
   Genes: gvg:HMPREF0421_20604

6. Trans,Trans-Farnesyl-Diphosphate:Isopentenyl-Diphosphate Farnesyltranstransferase (rxn38099_c), EC 2.5.1.29
   Isopentenyldiphosphate + Farnesyldiphosphate → Geranylgeranyl diphosphate + PPi + H+  (cytosol)
   Genes: gvg:HMPREF0421_20604

7. Di-Trans,Poly-Cis-Decaprenyl-Diphosphate:Isopentenyl-Diphosphate (rxn32376_c), EC 2.5.1.31
   trans,trans,cis-Geranylgeranyl diphosphate + 7 Isopentenyldiphosphate → Bactoprenyl diphosphate + 7 PPi + 7 H+  (cytosol)
   Genes: gvg:HMPREF0421_20508

8. (E)-4-hydroxy-3-methylbut-2-en-1-yl diphosphate reductase (rxn26481_c), EC 1.17.1.2
   1-Hydroxy-2-methyl-2-butenyl 4-diphosphate + NADH + H+ → H2O + NAD + DMAPP  (cytosol)
   Genes: tfr:BR63_04245

9. (E)-4-hydroxy-3-methylbut-2-en-1-yl diphosphate reductase (rxn19956_c), EC 1.17.1.2
   NADPH + H+ + 1-Hydroxy-2-methyl-2-butenyl 4-diphosphate → H2O + NADP + Isopentenyldiphosphate  (cytosol)
   Genes: tfr:BR63_04245

Genes: gvg:HMPREF0421_21151, gvg:HMPREF0421_21108, gvg:HMPREF0421_20508, gvg:HMPREF0421_20604, gvg:HMPREF0421_21152, tfr:BR63_04245